One subsystem of Path2Models BMID000000142528, a genome-scale metabolic model of Streptococcus suis (strain JS14): 21 reactions and 12 genes.
The model assigns no subsystems; reactions are grouped by the KEGG pathway of their KEGG reaction, so a group may be only a fragment of its pathway. Arrows are two-way because the pipeline did not curate directions.

1. L-tyrosine:2-oxoglutarate aminotransferase, EC 2.6.1.1, 2.6.1.5, 2.6.1.57, 2.6.1.9
   2-oxoglutarate + L-tyrosine zwitterion <=> 3-(4-hydroxyphenyl)pyruvate + L-glutamate  (intracellular)
   Genes: SSUJS14_0903

2. Prephenate:NAD+ oxidoreductase(decarboxylating), EC 1.3.1.12, 1.3.1.43, 1.3.1.52
   prephenate + NAD(+) <=> NADH(2-) + CO(2) + 3-(4-hydroxyphenyl)pyruvate  (intracellular)
   Genes: SSUJS14_1228

3. Prephenate:NADP+ oxidoreductase(decarboxylating), EC 1.3.1.13, 1.3.1.43
   CO(2) + 3-(4-hydroxyphenyl)pyruvate + NADPH <=> NADP(+) + prephenate  (intracellular)
   Genes: SSUJS14_1228

4. Shikimate:NADP+ 3-oxidoreductase, EC 1.1.1.25, 1.1.1.282
   H(+) + NADPH + 3-Dehydroshikimate <=> NADP(+) + shikimate  (intracellular)
   Genes: SSUJS14_1218

5. ATP:shikimate 3-phosphotransferase, EC 2.7.1.71
   H(+) + 3-phosphoshikimate + ADP <=> ATP + shikimate  (intracellular)
   Genes: SSUJS14_0562

6. Shikimate:pyrroloquinoline-quinone 3-oxidoreductase, EC 1.1.5.8, 1.1.99.25
   3-Dehydroshikimate + pyrroloquinoline quinol(3-) <=> pyrroloquinoline quinone + shikimate  (intracellular)
   Genes: SSUJS14_1218

7. shikimate:NAD+ 3-oxidoreductase, EC 1.1.1.-, 1.1.1.25, 1.1.1.282
   H(+) + NADH(2-) + 3-Dehydroshikimate <=> shikimate + NAD(+)  (intracellular)
   Genes: SSUJS14_1218

8. L-phenylalanine:NAD+ oxidoreductase (deaminating), EC 1.4.1.20, 1.4.1.9
   H2O + NAD(+) + L-phenylalanine <=> H(+) + NADH(2-) + NH4(+) + keto-phenylpyruvate  (intracellular)
   Genes: SSUJS14_0903

9. L-Phenylalanine:oxygen oxidoreductase (deaminating), EC 1.4.3.2
   H2O + dioxygen + L-phenylalanine <=> NH4(+) + keto-phenylpyruvate + hydrogen peroxide  (intracellular)
   Genes: SSUJS14_0903

10. L-Tyrosine:oxygen oxidoreductase (deaminating), EC 1.4.3.2
   H(+) + H2O + dioxygen + L-tyrosine zwitterion <=> H(+) + NH4(+) + 3-(4-hydroxyphenyl)pyruvate + hydrogen peroxide  (intracellular)
   Genes: SSUJS14_0903

11. L-tyrosine:pyruvate aminotransferase, EC 2.6.1.58
   pyruvate + L-tyrosine zwitterion <=> 3-(4-hydroxyphenyl)pyruvate + L-alanine zwitterion  (intracellular)
   Genes: SSUJS14_0903

12. L-phenylalanine:pyruvate aminotransferase, EC 2.6.1.58
   pyruvate + L-phenylalanine <=> keto-phenylpyruvate + L-alanine zwitterion  (intracellular)
   Genes: SSUJS14_0903

13. L-Phenylalanine:2-oxoglutarate aminotransferase, EC 2.6.1.1, 2.6.1.24, 2.6.1.42, 2.6.1.5, 2.6.1.57, 2.6.1.58, 2.6.1.60, 2.6.1.7, 2.6.1.9
   2-oxoglutarate + L-phenylalanine <=> keto-phenylpyruvate + L-glutamate  (intracellular)
   Genes: SSUJS14_0903

14. prephenate hydro-lyase (decarboxylating; phenylpyruvate-forming), EC 1.3.1.12, 4.2.1.51, 4.2.1.91
   H(+) + prephenate <=> CO(2) + H2O + keto-phenylpyruvate  (intracellular)
   Genes: SSUJS14_0563

15. L-arogenate hydro-lyase (decarboxylating; L-phenylalanine-forming), EC 4.2.1.51, 4.2.1.91
   H(+) + L-arogenate(1-) <=> CO(2) + H2O + L-phenylalanine  (intracellular)
   Genes: SSUJS14_0563

16. Chorismate pyruvatemutase, EC 5.4.99.5
   chorismate(2-) <=> prephenate  (intracellular)
   Genes: SSUJS14_1505

17. Phosphoenolpyruvate:D-erythrose-4-phosphate C-(1-carboxyvinyl)transferase (phosphate hydrolysing, 2-carboxy-2-oxoethyl-forming), EC 2.5.1.54, 4.1.2.15
   H2O + D-erythrose 4-phosphate(2-) + phosphoenolpyruvate <=> 7-phospho-2-dehydro-3-deoxy-D-arabino-heptonate + phosphate  (intracellular)
   Genes: SSUJS14_1216 or SSUJS14_1217

18. 2-Dehydro-3-deoxy-D-arabino-heptonate 7-phosphate phosphate-lyase (cyclyzing), EC 4.2.3.4, 4.6.1.3
   (-)-3-dehydroquinate + phosphate <=> 7-phospho-2-dehydro-3-deoxy-D-arabino-heptonate  (intracellular)
   Genes: SSUJS14_1219

19. 5-O-(1-Carboxyvinyl)-3-phosphoshikimate phosphate-lyase (chorismate-forming), EC 4.2.3.5
   chorismate(2-) + phosphate <=> 5-O-(1-carboxylatovinyl)-3-phosphonatoshikimate  (intracellular)
   Genes: SSUJS14_1229

20. Phosphoenolpyruvate:3-phosphoshikimate 5-O-(1-carboxyvinyl)-transferase, EC 2.5.1.19
   3-phosphoshikimate + phosphoenolpyruvate <=> 5-O-(1-carboxylatovinyl)-3-phosphonatoshikimate + phosphate  (intracellular)
   Genes: SSUJS14_0561

21. 3-Dehydroquinate hydro-lyase, EC 4.2.1.10
   H2O + 3-Dehydroshikimate <=> (-)-3-dehydroquinate  (intracellular)
   Genes: SSUJS14_1230

Subsystem: Phenylalanine, tyrosine and tryptophan biosynthesis